One subsystem of SRR9274794.asm1 (Gibbons-Lab/2021_microbiome_course_data), a genome-scale metabolic model of an organism or community that the file does not name: 109 reactions and 76 genes.
The model file names no subsystems; reactions are grouped by the subsystem or pathway that their identifiers have in BiGG, VMH, KEGG or MetaCyc, so a group may be only a fragment of its pathway.

- (S)-Propane-1,2-diol [extracellular space] <-> (S)-Propane-1,2-diol [cytosol]. S-Propane-1,2-diol facilitated transport, encoded by k141_48_118.
- H+ + L-Lactaldehyde + NADH <-> (S)-Propane-1,2-diol + NAD+ in the cytosol. Lacaldehyde reductase (S-propane-1,2-diol forming) (EC 1.1.1.77), encoded by k141_14_44 or k141_41_20 or k141_76_77.
- 3-Hydroxypropanal + H+ + NADPH <-> 1,3-Propanediol + NADP+ in the cytosol. 1,3-propanediol dehydrogenase, encoded by k141_41_20.
- 2-dehydro-3-deoxy-D-arabinonate <-> Glycolaldehyde + Pyruvate in the cytosol. 2-dehydro-3-deoxy-D-arabinonate Aldolase, encoded by k141_48_49.
- 2-Dehydro-D-gluconate + H+ + NADH -> D-Gluconate + NAD+ in the cytosol. 2-dehydro-D-gluconate reductase (NADH), encoded by k141_30_2.
- D-Gluconate + NAD+ <-> 5-Dehydro-D-gluconate + H+ + NADH in the cytosol. 5-keto-D-gluconate 5-reductase, encoded by k141_23_12.
- 5-Dehydro-D-gluconate + H+ + NADPH -> D-Gluconate + NADP+ in the cytosol. 5-dehydro-D-gluconate reductase (EC 1.1.1.69), encoded by k141_23_12.
- ATP + D-Gluconate -> 6-Phospho-D-gluconate + ADP + H+ in the cytosol. Gluconokinase (EC 2.7.1.12), encoded by k141_17_26 or k141_71_44.
- 6-Phospho-D-gluconate + H2O -> D-Gluconate + Phosphate in the cytosol. Phosphogluconate phosphatase, encoded by k141_19_39.
- 5-Dehydro-D-gluconate + H+ + NADH <-> L-Idonate + NAD+ in the cytosol. L-idonate 5-dehydrogenase (EC 1.1.1.264, 1.1.1.366), no gene assigned.
- 2-Dehydro-D-gluconate + H+ + NADPH -> D-Gluconate + NADP+ in the cytosol. 2-dehydro-D-gluconate reductase (NADPH) (EC 1.1.1.215), encoded by k141_30_2.
- N-acetylmuramate 6-phosphate + H2O -> N-Acetyl-D-glucosamine 6-phosphate + D-Lactate in the cytosol. N-acetylmuramate 6-phosphate hydrolase (EC 4.2.1.126), no gene assigned.
- N-Acetyl-D-glucosamine 6-phosphate + H2O -> Acetate + D-Glucosamine 6-phosphate in the cytosol. N-acetylglucosamine-6-phosphate deacetylase (EC 3.5.1.25), encoded by k141_44_104.
- D-Glucosamine 6-phosphate + H2O -> D-Fructose 6-phosphate + Ammonium in the cytosol. Glucosamine-6-phosphate deaminase (EC 3.5.99.6), encoded by k141_44_105.
- D-Fructose 6-phosphate + H2O -> D-Fructose + Phosphate in the cytosol. D-fructose 6-phosphate phosphatase, encoded by k141_47_36.
- ATP + D-Fructose -> ADP + D-Fructose 6-phosphate + H+ in the cytosol. Hexokinase (D-fructose:ATP) (EC 2.7.1.1, 2.7.1.4), encoded by k141_14_63 or k141_41_17 or k141_44_107 or k141_44_109 or k141_75_22.
- D-Mannitol 1-phosphate + NAD+ <-> D-Fructose 6-phosphate + H+ + NADH in the cytosol. Mannitol-1-phosphate 5-dehydrogenase (EC 1.1.1.17), no gene assigned.
- D-Mannose 6-phosphate <-> D-Fructose 6-phosphate in the cytosol. Mannose-6-phosphate isomerase (EC 5.3.1.8), encoded by k141_54_31 or k141_68_9.
- NAD+ + D-Sorbitol 6-phosphate <-> D-Fructose 6-phosphate + H+ + NADH in the cytosol. Sorbitol-6-phosphate dehydrogenase (EC 1.1.1.140), no gene assigned.
- D-Glucose <-> D-Fructose in the cytosol. Xylose isomerase (EC 5.3.1.5), encoded by k141_14_74.
- N-Acetyl-D-mannosamine 6-phosphate <-> N-Acetyl-D-glucosamine 6-phosphate in the cytosol. N-acetylmannosamine 6-phosphate epimerase (EC 5.1.3.9), no gene assigned.
- N-Acetylneuraminate -> N-Acetyl-D-mannosamine + Pyruvate in the cytosol. N-Acetylneuraminate lyase (EC 4.1.3.3), encoded by k141_46_18.
- N-Acetyl-D-mannosamine + ATP -> N-Acetyl-D-mannosamine 6-phosphate + ADP + H+ in the cytosol. N-acetyl-D-mannosamine kinase (EC 2.7.1.60), encoded by k141_14_61 or k141_14_89.
- Adenosine + H2O -> Adenine + D-Ribose in the cytosol. Adenosine hydrolase (EC 3.2.2.1, 3.2.2.7, 3.2.2.8), encoded by k141_41_18 or k141_48_25.
- ATP + D-Ribose -> ADP + H+ + Alpha-D-Ribose 5-phosphate in the cytosol. Ribokinase (EC 2.7.1.15), encoded by k141_41_11 or k141_41_21 or k141_75_22.
- Alpha-D-Ribose 1-phosphate <-> Alpha-D-Ribose 5-phosphate in the cytosol. Phosphopentomutase (EC 5.4.2.2, 5.4.2.7), encoded by k141_14_1 or k141_46_14.
- H2O + Alpha-D-Ribose 5-phosphate -> Phosphate + D-Ribose in the cytosol. Ribose 5-phosphate phosphatase, encoded by k141_47_36.
- Methanol + NAD+ <-> Formaldehyde + H+ + NADH in the cytosol. Alcohol dehydrogenase (methanol) (EC 1.1.1.244), encoded by k141_14_44.
- Butanol + NAD+ <-> Butanal + H+ + NADH in the cytosol. Alcohol dehydrogenase (butanol) (EC 1.1.1.-), encoded by k141_14_44 or k141_16_24.
- Butanal + H2O + NAD+ -> Butyrate (n-C4:0) + 2 H+ + NADH in the cytosol. Aldehyde dehydrogenase (butanal, NAD), encoded by k141_76_77.
- H2O + NAD+ + Phenylacetaldehyde <-> 2 H+ + NADH + Phenylacetic acid in the cytosol. Aldehyde dehydrogenase (phenylacetaldehyde, NAD) (EC 1.2.1.39, 1.2.1.5), encoded by k141_76_77.
- H2O + NADP+ + Propanal -> 2 H+ + NADPH + Propionate (n-C3:0) in the cytosol. Aldehyde dehydrogenase (propanal, NADP), encoded by k141_41_20.
- ADP + Propanoyl phosphate <-> ATP + Propionate (n-C3:0) in the cytosol. Propionate kinase (EC 2.7.2.15), encoded by k141_45_6.
- L-Arabinose <-> L-Ribulose in the cytosol. L-arabinose isomerase (EC 5.3.1.4, 5.3.1.5), encoded by k141_17_24.
- ATP + L-Ribulose -> ADP + H+ + L-Ribulose 5-phosphate in the cytosol. L-ribulokinase (L-ribulose) (EC 2.7.1.16), encoded by k141_17_26 or k141_25_2.
- L-Ribulose 5-phosphate <-> D-Xylulose 5-phosphate in the cytosol. L-ribulose-phosphate 4-epimerase (EC 5.1.3.4), encoded by k141_10_36 or k141_17_25.
- L-ascorbate-6-phosphate + H2O -> 3-keto-L-gulonate-6-phosphate + H+ in the cytosol. L-ascorbate 6-phosphate lactonase (EC 3.1.1.-), no gene assigned.
- 3-keto-L-gulonate-6-phosphate + H+ -> CO2 + L-Xylulose 5-phosphate in the cytosol. 3-keto-L-gulonate 6-phosphate decarboxylase (EC 4.1.1.85), no gene assigned.
- L-Xylulose 5-phosphate -> L-Ribulose 5-phosphate in the cytosol. L-xylulose 5-phosphate 3-epimerase (EC 5.-.-.-, 5.1.3.22), no gene assigned.
- 6-Phospho-beta-D-glucosyl-(1,4)-D-glucose + H2O -> D-Glucose 6-phosphate + D-Glucose in the cytosol. 6-phospho-beta-glucosidase, no gene assigned.
- D-Glucose 1-phosphate <-> D-Glucose 6-phosphate in the cytosol. Phosphoglucomutase (EC 5.4.2.2, 5.4.2.5, 5.4.2.8), encoded by k141_14_1 or k141_19_39 or k141_46_14.
- Cyclic diguanosine monophosphate + H2O -> 5-Phosphoguanylyl(3->5)guanosine + H+ in the cytosol. 3,5-cyclic-nucleotide phosphodiesterase, encoded by k141_13_33.
- Cytidine + H2O -> Cytosine + D-Ribose in the cytosol. Cytidine hydrolase (EC 3.2.2.3, 3.2.2.8), encoded by k141_41_18.
- Diacetylchitobiose-6-phosphate + H2O -> N-Acetyl-D-glucosamine 6-phosphate + N-Acetyl-D-glucosamine in the cytosol. Diacetylchitobiose-6-phosphate hydrolase, no gene assigned.
- 2,5-diketo-D-gluconate + H+ + NADPH -> 2-Dehydro-L-gulonate + NADP+ in the cytosol. 2,5-diketo-D-gluconate reductase, encoded by k141_17_8 or k141_25_1.
- 2-Dehydro-L-gulonate + H+ + NADH -> L-Idonate + NAD+ in the cytosol. 2-dehydro-L-gulonate reductase (NADH), encoded by k141_30_2.
- 2-Dehydro-L-gulonate + H+ + NADPH -> L-Idonate + NADP+ in the cytosol. 2-dehydro-L-gulonate reductase (NADPH), encoded by k141_30_2.
- 2,5-diketo-D-gluconate + H+ + NADH -> 5-Dehydro-D-gluconate + NAD+ in the cytosol. 2,5-diketo-D-gluconate reductase (NADH), encoded by k141_30_2.
- 2,5-diketo-D-gluconate + H+ + NADPH -> 5-Dehydro-D-gluconate + NADP+ in the cytosol. 2,5-diketo-D-gluconate reductase (NADPH) (EC 1.1.1.215), encoded by k141_30_2.
- ATP + Deoxyribose -> 2-Deoxy-D-ribose 5-phosphate + ADP + H+ in the cytosol. Deoxyribokinase (EC 2.7.1.15), encoded by k141_41_11 or k141_41_21 or k141_75_22.
- 2-Deoxy-D-ribose 5-phosphate -> Acetaldehyde + Glyceraldehyde 3-phosphate in the cytosol. Deoxyribose-phosphate aldolase (EC 4.1.2.4), no gene assigned.
- Acetaldehyde + H2O + NAD+ -> Acetate + 2 H+ + NADH in the cytosol. Aldehyde dehydrogenase (acetaldehyde, NAD) (EC 1.2.1.3, 1.2.1.5), encoded by k141_76_77.
- Acetaldehyde + H2O + NADP+ -> Acetate + 2 H+ + NADPH in the cytosol. Aldehyde dehydrogenase (acetaldehyde, NADP) (EC 1.2.1.-, 1.2.1.4, 1.2.1.5), encoded by k141_41_20 or k141_76_77.
- Glyceraldehyde 3-phosphate + H2O -> D-Glyceraldehyde + Phosphate in the cytosol. Glyceraldehyde-3-phosphate phosphatase, encoded by k141_47_36.
- D-Glyceraldehyde + H+ + NADH <-> Glycerol + NAD+ in the cytosol. Alcohol dehydrogenase (glycerol) (EC 1.1.1.21, 1.1.1.72), encoded by k141_14_44 or k141_16_24 or k141_41_20 or k141_76_42.
- Glycerol + NAD+ -> Dihydroxyacetone + H+ + NADH in the cytosol. Glycerol dehydrogenase (EC 1.1.1.6), encoded by k141_41_20.
- Dihydroxyacetone + Phosphoenolpyruvate -> Dihydroxyacetone phosphate + Pyruvate in the cytosol. Dihydroxyacetone phosphotransferase (EC 2.7.1.121), encoded by k141_48_119 or (k141_48_119 and k141_48_120).
- Dihydroxyacetone phosphate + H2O -> Dihydroxyacetone + Phosphate in the cytosol. Alkaline phosphatase (EC 3.1.3.1, 3.1.3.2), encoded by k141_13_8.
- L-Fuculose 1-phosphate <-> Dihydroxyacetone phosphate + L-Lactaldehyde in the cytosol. L-fuculose 1-phosphate aldolase (EC 4.1.2.17), encoded by k141_17_25.
- Glycerol 3-phosphate + NADP+ <-> Dihydroxyacetone phosphate + H+ + NADPH in the cytosol. Glycerol-3-phosphate dehydrogenase (NADP) (EC 1.1.1.94), encoded by k141_48_73.
- H2O + L-Lactaldehyde + NAD+ -> 2 H+ + L-Lactate + NADH in the cytosol. Lactaldehyde dehydrogenase (EC 1.2.1.22), encoded by k141_76_77.
- ATP + Glycerol -> ADP + Glycerol 3-phosphate + H+ in the cytosol. Glycerol kinase (EC 2.7.1.30), encoded by k141_25_2.
- D-Fructose 1-phosphate + H2O -> D-Fructose + Phosphate in the cytosol. D-fructose 1-phosphate phosphatase, encoded by k141_47_36.
- H2O + Sucrose 6-phosphate -> D-Fructose + D-Glucose 6-phosphate in the cytosol. Beta-fructofuranosidase (EC 3.2.1.26), encoded by k141_28_49.
- H2O + Melibiose -> D-Galactose + D-Glucose in the cytosol. A-galactosidase (melibiose) (EC 3.2.1.22), encoded by k141_2_8.
- ATP + D-Galactose <-> ADP + Alpha-D-Galactose 1-phosphate + H+ in the cytosol. Galactokinase (EC 2.7.1.6), encoded by k141_22_19.
- Alpha-D-Galactose 1-phosphate + UDPglucose <-> D-Glucose 1-phosphate + UDPgalactose in the cytosol. UDPglucose--hexose-1-phosphate uridylyltransferase (EC 2.7.7.12), encoded by k141_22_18.
- Maltopentaose + Phosphate <-> D-Glucose 1-phosphate + Maltotetraose in the cytosol. Maltodextrin phosphorylase (maltopentaose) (EC 2.4.1.1), encoded by k141_71_62.
- Maltohexaose + Phosphate <-> D-Glucose 1-phosphate + Maltopentaose in the cytosol. Maltodextrin phosphorylase (maltohexaose) (EC 2.4.1.1), encoded by k141_71_62.
- Maltoheptaose + Phosphate <-> D-Glucose 1-phosphate + Maltohexaose in the cytosol. Maltodextrin phosphorylase (maltoheptaose) (EC 2.4.1.1), encoded by k141_71_62.
- Maltose + Maltohexaose -> D-Glucose + Maltoheptaose in the cytosol. Amylomaltase (maltohexaose) (EC 2.4.1.25), encoded by k141_16_29 or k141_19_54.
- H2O + Maltoheptaose -> D-Glucose + Maltohexaose in the cytosol. Maltodextrin glucosidase (maltoheptaose) (EC 3.2.1.20), encoded by k141_2_14 or k141_40_63.
- H2O + Maltohexaose -> D-Glucose + Maltopentaose in the cytosol. Maltodextrin glucosidase (maltohexaose) (EC 3.2.1.20), encoded by k141_2_14 or k141_40_63.
- Maltose + Maltopentaose -> D-Glucose + Maltohexaose in the cytosol. Amylomaltase (maltopentaose) (EC 2.4.1.25), encoded by k141_16_29 or k141_19_54.
- H2O + Maltopentaose -> D-Glucose + Maltotetraose in the cytosol. Maltodextrin glucosidase (maltopentaose) (EC 3.2.1.20, 3.2.1.74), encoded by k141_2_14 or k141_40_63.
- Maltose + Maltotetraose -> D-Glucose + Maltopentaose in the cytosol. Amylomaltase (maltotetraose) (EC 2.4.1.25), encoded by k141_16_29 or k141_19_54.
- H2O + Maltotetraose -> D-Glucose + Maltotriose in the cytosol. Maltodextrin glucosidase (maltotetraose), encoded by k141_2_14 or k141_40_63.
- Maltose + Maltotriose -> D-Glucose + Maltotetraose in the cytosol. Amylomaltase (maltotriose) (EC 2.4.1.25), encoded by k141_16_29 or k141_19_54.
- H2O + Maltotriose -> D-Glucose + Maltose in the cytosol. Maltodextrin glucosidase (maltotriose) (EC 3.2.1.20), encoded by k141_28_2 or k141_2_14 or k141_40_63.
- Trehalose <-> Maltose in the cytosol. Maltose trehalose isomerase (EC 5.4.99.16), encoded by k141_19_56 or k141_2_14.
- UDPglucose <-> UDPgalactose in the cytosol. UDPglucose 4-epimerase (EC 5.1.3.2), encoded by k141_14_14 or k141_14_42.
- Gamma-glutamyl-gamma aminobutyric acid + H2O -> 4-Aminobutanoate + L-Glutamate in the cytosol. Gamma-glutamyl-gamma-aminobutyric acid hydrolase (EC 3.5.1.94), encoded by k141_17_23.
- ATP + L-Glutamate + Putrescine -> ADP + Gamma-glutamyl-putrescine + H+ + Phosphate in the cytosol. Gamma glutamyl putrescine synthase (EC 6.3.1.11), encoded by k141_25_11.
- Gamma-glutamyl-putrescine + H2O + O2 -> Gamma-glutamyl-gamma-butyraldehyde + Hydrogen peroxide + Ammonium in the cytosol. Gamma glutamyl putrescine oxidase, no gene assigned.
- Galactitol 1-phosphate + NAD+ <-> H+ + NADH + D-Tagatose 6-phosphate in the cytosol. Galactitol-1-phosphate dehydrogenase (EC 1.1.1.251), encoded by k141_76_42.
- (3S)-3-Hydroxyadipyl-CoA + NAD+ <-> H+ + NADH + 3-Oxoadipyl-CoA in the cytosol. 3-hydroxyadipyl-CoA dehydrogenase (NAD+) (EC 1.1.1.157, 1.1.1.35), encoded by k141_28_3.
- H+ + Hydroxypyruvate + NADH -> (R)-Glycerate + NAD+ in the cytosol. Hydroxypyruvate reductase (NADH) (EC 1.1.1.26, 1.1.1.29, 1.1.1.81), encoded by k141_16_32 or k141_25_17 or k141_25_22 or k141_30_2.
- H+ + Hydroxypyruvate + NADPH -> (R)-Glycerate + NADP+ in the cytosol. Hydroxypyruvate reductase (NADPH) (EC 1.1.1.79, 1.1.1.81), encoded by k141_25_22 or k141_30_2.
- Acetyl-CoA + Hexanoate (n-C6:0) -> Acetate + Hexanoyl-CoA (n-C6:0CoA) in the cytosol. Acetyl-CoA:hexanoate-CoA transferase (EC 2.8.3.8), no gene assigned.
- H2O + Lactose -> D-Galactose + D-Glucose in the cytosol. B-galactosidase (EC 3.2.1.108, 3.2.1.23), encoded by k141_41_7 or k141_45_1 or k141_76_122.
- H2O + Lactose -> D-Galactose + D-Glucose in the periplasm. B-galactosidase (EC 3.2.1.108, 3.2.1.23), encoded by k141_14_135.
- D-Malate + NAD+ -> CO2 + NADH + Pyruvate in the cytosol. Malate decarboxylating oxidoreductase (decarboxylating) (EC 1.1.1.83), encoded by k141_22_11.
- FAD + Isovaleryl-CoA <-> 3-Methylbut-2-enoyl-CoA + FADH2 in the cytosol. 3-Methylbutanoyl-CoA:(acceptor) 2,3-oxidoreductase (EC 1.3.8.4, 1.3.8.7, 1.3.99.10), no gene assigned.
- 2-Methylcitrate -> Cis-2-Methylaconitate + H2O in the cytosol. 2-methylcitrate dehydratase (EC 4.2.1.79), no gene assigned.
- Cis-2-Methylaconitate + H2O <-> Methylisocitrate in the cytosol. 2-methylisocitrate dehydratase (EC 4.2.1.99), encoded by k141_44_53.
- H+ + (S)-Methylmalonyl-CoA -> CO2 + Propanoyl-CoA in the cytosol. Methylmalonyl-CoA decarboxylase (EC 4.1.1.41, 4.1.1.9), encoded by k141_33_9.
- Phosphate + Propanoyl-CoA -> CoA + Propanoyl phosphate in the cytosol. Phosphate acetyltransferase (EC 2.3.1.222, 2.3.1.8), encoded by k141_45_7.
- 2-Oxobutanoate + CoA -> Formate + Propanoyl-CoA in the cytosol. 2-Oxobutanoate formate lyase (EC 2.3.1.54), encoded by k141_40_13 or (k141_40_13 and k141_40_14).
- 2-Phosphoglycolate + H2O -> Glycolate + Phosphate in the cytosol. Phosphoglycolate phosphatase (EC 3.1.3.18), encoded by k141_19_39 or k141_41_19.
- D-Mannose 1-phosphate <-> D-Mannose 6-phosphate in the cytosol. Phosphomannomutase (EC 5.4.2.8), encoded by k141_14_1 or k141_34_19 or k141_46_14.
- H2O + D-Mannose 6-phosphate -> D-Mannose + Phosphate in the cytosol. Mannose 6-phosphate phosphatase, encoded by k141_47_36.
- ATP + D-Mannose -> ADP + H+ + D-Mannose 6-phosphate in the cytosol. Hexokinase (D-mannose:ATP) (EC 2.7.1.1, 2.7.1.7), encoded by k141_14_61 or k141_44_107.
- H+ + D-Lactaldehyde + NADPH -> (R)-Propane-1,2-diol + NADP+ in the cytosol. Propane-1,2-diol:NADP+ 1-oxidoreductase (EC 1.1.1), encoded by k141_25_1.
- H2O + D-Ribulose 5-phosphate -> Phosphate + D-Ribulose in the cytosol. Ribulose-5-Phosphate Phosphatase, encoded by k141_47_36.
- H2O + Sucrose -> D-Fructose + D-Glucose in the cytosol. Sucrose hydrolyzing enzyme (EC 2.4.1.10, 2.4.1.4, 2.4.1.9, 3.2.1.10, 3.2.1.20, 3.2.1.26, 3.2.1.48), encoded by k141_28_49 or k141_2_14.
- H2O + Alpha,alpha'-Trehalose 6-phosphate -> D-Glucose 6-phosphate + D-Glucose in the cytosol. Trehalose-6-phosphate hydrolase (EC 3.2.1.122, 3.2.1.93), encoded by k141_2_14.
- H2O + Uridine -> D-Ribose + Uracil in the cytosol. Uridine hydrolase (EC 3.2.2.3), encoded by k141_41_18.
- D-Xylose <-> D-Xylulose in the cytosol. Xylose isomerase (EC 5.3.1.5), encoded by k141_14_74.
- ATP + D-Xylulose -> ADP + H+ + D-Xylulose 5-phosphate in the cytosol. Xylulokinase (EC 2.7.1.17), encoded by k141_14_88 or k141_17_26 or k141_25_2.

Subsystem: Alternate Carbon Metabolism